Zea_mays_SEED_model (dengxiao01/model_contorl): long-chain fatty acid activation
Organism: Zea mays
9 reactions.
The model file names no subsystems; reactions are grouped by the subsystem or pathway that their identifiers have in BiGG, VMH, KEGG or MetaCyc, so a group may be only a fragment of its pathway.

1. acyl coenzyme A ligase d0, EC 6.2.1.3
   ATP + CoA + Myristic acid => PPi + AMP + H+ + Myristoyl-CoA  (stroma_0)
   Genes: unknown gene

2. acyl coenzyme A ligase r0, EC 6.2.1.3
   ATP + CoA + Myristic acid => PPi + AMP + H+ + Myristoyl-CoA  (endoplasmic_Reticulum_0)
   Genes: unknown gene

3. acyl coenzyme A ligase x0, EC 6.2.1.3
   ATP + CoA + Myristic acid => PPi + AMP + H+ + Myristoyl-CoA  (peroxisome_0)
   Genes: unknown gene

4. acyl coenzyme A ligase d0, EC 6.2.1.3
   ATP + CoA + ocdca => PPi + AMP + H+ + strcoa  (stroma_0)
   Genes: unknown gene

5. acyl coenzyme A ligase r0, EC 6.2.1.3
   ATP + CoA + ocdca => PPi + AMP + H+ + strcoa  (endoplasmic_Reticulum_0)
   Genes: unknown gene

6. acyl coenzyme A ligase x0, EC 6.2.1.3
   ATP + CoA + ocdca => PPi + AMP + H+ + strcoa  (peroxisome_0)
   Genes: unknown gene

7. acyl coenzyme A ligase d0, EC 6.2.1.3
   ATP + CoA + Docosanoate => PPi + AMP + H+ + Behenoyl-CoA  (stroma_0)
   Genes: unknown gene

8. acyl coenzyme A ligase r0, EC 6.2.1.3
   ATP + CoA + Docosanoate => PPi + AMP + H+ + Behenoyl-CoA  (endoplasmic_Reticulum_0)
   Genes: unknown gene

9. acyl coenzyme A ligase x0, EC 6.2.1.3
   ATP + CoA + Docosanoate => PPi + AMP + H+ + Behenoyl-CoA  (peroxisome_0)
   Genes: unknown gene